16bestgem Phaeodactylum tricornutum: L-arginine degradation VI (arginase 2 pathway)
Organism: Phaeodactylum tricornutum
4 reactions and 13 genes.

1. L-Arginine amidinohydrolase
   H2O + L-arginine <-> urea + L-ornithine  (cytosol)
   Genes: (PHATRDRAFT_40880) or (PHATRDRAFT_48866) or (PHATRDRAFT_38509) or (PHATRDRAFT_4423) or (PHATRDRAFT_9278) or (PHATR_43919) or (PHATR_4821)

2. Ornithine--oxo-glutarate aminotransferase
   L-ornithine + 2-oxoglutarate <-> L-glutamate + L-glutamate-5-semialdehyde  (cytosol)
   Genes: (PHATRDRAFT_27726) or (PHATRDRAFT_50577)

3. L-glutamate 5-semialdehyde dehydratase (spontaneous)
   H+ + H2O + (S)-1-pyrroline-5-carboxylate <-> L-glutamate-5-semialdehyde  (cytosol)

4. pyrroline-5-carboxylate reductase
   (S)-1-pyrroline-5-carboxylate + NAD(P)H + 2 H+ -> L-proline + NAD(P)+  (cytosol)
   Genes: (PHATRDRAFT_25379) or (PHATRDRAFT_16375) or (PHATRDRAFT_44790) or (PHATRDRAFT_25379 and PHATRDRAFT_16375) or (PHATRDRAFT_50322)

Genes: PHATRDRAFT_40880, PHATRDRAFT_48866, PHATRDRAFT_38509, PHATRDRAFT_4423, PHATRDRAFT_9278, PHATR_43919, PHATR_4821, PHATRDRAFT_27726, PHATRDRAFT_50577, PHATRDRAFT_25379, PHATRDRAFT_16375, PHATRDRAFT_44790, PHATRDRAFT_50322